Nucleotide salvage pathway in an organism or community that the file does not name
Subsystem of Pseudomonas_A_stutzeri_MAG_01_testmultiplegenomes (TheMEMOLab/SalmonMicrobialGenomeAtlas_SMGA), a genome-scale metabolic model of an organism or community that the file does not name. It holds 4 reactions and 4 genes.

- Adenine + 5-Phospho-alpha-D-ribose 1-diphosphate -> AMP + Diphosphate in the cytosol. Adenine Phosphoribosyltransferase (EC 2.4.2.7, 2.4.2.8), encoded by Pseudomonas_A_stutzeri_MAG_01__testmultiplegenomes.RAST.CDS.1107.
- Guanine + 5-Phospho-alpha-D-ribose 1-diphosphate -> GMP + Diphosphate in the cytosol. Guanine Phosphoribosyltransferase (EC 2.4.2.22, 2.4.2.7, 2.4.2.8), encoded by Pseudomonas_A_stutzeri_MAG_01__testmultiplegenomes.RAST.CDS.2286.
- Hypoxanthine + 5-Phospho-alpha-D-ribose 1-diphosphate -> IMP + Diphosphate in the cytosol. Hypoxanthine Phosphoribosyltransferase (Hypoxanthine) (EC 2.4.2.8), encoded by Pseudomonas_A_stutzeri_MAG_01__testmultiplegenomes.RAST.CDS.2286.
- 5-Phospho-alpha-D-ribose 1-diphosphate + uracil -> Diphosphate + UMP in the cytosol. uracil phosphoribosyltransferase (EC 2.4.2.9), encoded by Pseudomonas_A_stutzeri_MAG_01__testmultiplegenomes.RAST.CDS.1610 and Pseudomonas_A_stutzeri_MAG_01__testmultiplegenomes.RAST.CDS.2285.

Genes: Pseudomonas_A_stutzeri_MAG_01__testmultiplegenomes.RAST.CDS.1107, Pseudomonas_A_stutzeri_MAG_01__testmultiplegenomes.RAST.CDS.2286, Pseudomonas_A_stutzeri_MAG_01__testmultiplegenomes.RAST.CDS.1610, Pseudomonas_A_stutzeri_MAG_01__testmultiplegenomes.RAST.CDS.2285